Exchange and demand reactions in Lactiplantibacillus plantarum 2165
Subsystem of Lactobacillus plantarum 2165 (Tjmoutinho/Lactobacillus), a genome-scale metabolic model of Lactiplantibacillus plantarum 2165. It holds 100 reactions.

Boundary reactions, extracellular, both ways: H+; L-methionine R-oxide; Pb; Glycine; L-alanylglycine; ala-L-Thr-L; ala-L-glu-L; Salicin; Cd2+; GLUM; D-Fructose; Glycerol-3-phosphate; H2O; L-Glutamate; Na+; Cu2+; L-Arabinose; D-Mannitol; Cys-Gly; GLCN; NH3; Fe2+; Maltose; Glycerol; Gly-Met; Phosphate; L-Methionine; Choline sulfate; Zn2+; Choline; ala-L-asp-L; Sucrose; Dulcose; Gly-Phe; D-Serine; L-Serine; Xylose; D-Methionine; N-Acetyl-D-glucosamine; Butyro-betaine; Gly-Cys; Ursin; XAN; Gly-Gln; Allantoin; Riboflavin; Sorbitol; D-Alanine; Galactose; L-Malate; 2-Oxoglutarate; Cytosine; Mg; D-Mannose; Thiamin; L-Lactate; L-Lysine; BET; Gly-Tyr; fe3; Mn2+; Co2+; ARSENOBETAINE; L-Methionine S-oxide; Hg2+; Ala-Leu; gly-asp-L; D-Glucose; TRHL; D-Ribose; HYXN; crotonobetaine; gly-pro-L; Gly-Leu; BIOT; O2; gly-glu-L; Ala-Gln; Uracil; L-Glutamine; met-L-ala-L; gly-asn-L; K+; Ala-His; CELB; CO2; Lanosterol; Ca2+; ocdca; Spermidine; L-Valine; Sulfate; Heme; L-Isoleucine; Menaquinone 7; Cl-; PAN; Nicotinamide ribonucleotide; Folate.
Boundary reactions, cytosol, both ways: Biomass.